A KEGG organism pathway
Organism: Chlamydia trachomatis RC-F(s)/852 (Prokaryotes > Bacteria > Chlamydiota > Chlamydia)
Projected from a reference pathway through KEGG orthologs, so not all of it need apply to this organism.

Reaction sequence 1:
Step 1: beta-D-Glucose 6-phosphate <=> D-Glucono-1,5-lactone 6-phosphate. beta-D-Glucose 6-phosphate + NADP+ <=> D-Glucono-1,5-lactone 6-phosphate + NADPH + H+ (R02736, EC 1.1.1.363, 1.1.1.49). Catalysed by glucose-6-phosphate 1-dehydrogenase: CTRC852_00995. Alternatively: beta-D-Glucose 6-phosphate + NAD+ <=> D-Glucono-1,5-lactone 6-phosphate + NADH + H+ (R10907, EC 1.1.1.363). Catalysed by glucose-6-phosphate 1-dehydrogenase: CTRC852_00995.
Step 2: D-Glucono-1,5-lactone 6-phosphate <=> 6-Phospho-D-gluconate. D-Glucono-1,5-lactone 6-phosphate + H2O <=> 6-Phospho-D-gluconate (R02035, EC 3.1.1.31). Catalysed by 6-phosphogluconolactonase: CTRC852_01000.
Step 3: 6-Phospho-D-gluconate <=> D-Ribulose 5-phosphate. 6-Phospho-D-gluconate + NADP+ <=> D-Ribulose 5-phosphate + CO2 + NADPH + H+ (R01528, EC 1.1.1.44). Catalysed by 6-phosphogluconate dehydrogenase: CTRC852_00335. Alternatively: 6-Phospho-D-gluconate + NAD+ <=> D-Ribulose 5-phosphate + CO2 + NADH + H+ (R10221, EC 1.1.1.343). Catalysed by 6-phosphogluconate dehydrogenase: CTRC852_00335.
Step 4: D-Ribulose 5-phosphate <=> D-Xylulose 5-phosphate (R01529, EC 5.1.3.1). Catalysed by ribulose-phosphate 3-epimerase: CTRC852_00650.
Step 5: From the product of step 3: D-Ribulose 5-phosphate <=> D-Ribose 5-phosphate. D-Ribose 5-phosphate <=> D-Ribulose 5-phosphate (R01056, EC 5.3.1.6). Catalysed by ribose 5-phosphate isomerase A: CTRC852_01135.
Step 6: D-Ribose 5-phosphate + D-Xylulose 5-phosphate <=> Sedoheptulose 7-phosphate + D-Glyceraldehyde 3-phosphate. Sedoheptulose 7-phosphate + D-Glyceraldehyde 3-phosphate <=> D-Ribose 5-phosphate + D-Xylulose 5-phosphate (R01641, EC 2.2.1.1). Catalysed by transketolase: CTRC852_04215.
Step 7: Sedoheptulose 7-phosphate + D-Glyceraldehyde 3-phosphate <=> D-Erythrose 4-phosphate + D-Fructose 6-phosphate (R08575, EC 2.2.1.2). Catalysed by transaldolase: CTRC852_01645.
Step 8: D-Erythrose 4-phosphate + D-Xylulose 5-phosphate <=> D-Fructose 6-phosphate + D-Glyceraldehyde 3-phosphate. D-Fructose 6-phosphate + D-Glyceraldehyde 3-phosphate <=> D-Erythrose 4-phosphate + D-Xylulose 5-phosphate (R01067, EC 2.2.1.1). Catalysed by transketolase: CTRC852_04215.
Step 9: D-Fructose 6-phosphate <=> alpha-D-Glucose 6-phosphate. alpha-D-Glucose 6-phosphate <=> D-Fructose 6-phosphate (R13199, EC 5.3.1.9). Catalysed by glucose-6-phosphate isomerase: pgi (CTRC852_02015).
Step 10: alpha-D-Glucose 6-phosphate <=> beta-D-Glucose 6-phosphate (R02739, EC 5.3.1.9). Catalysed by glucose-6-phosphate isomerase: pgi.

Reaction sequence 2 (genes listed for only part of it):
Step 1: CO2 + D-Ribulose 1,5-bisphosphate <=> 3-Phospho-D-glycerate. Reaction R00024. No gene is listed for this step.
Step 2: 3-Phospho-D-glycerate <=> 3-Phospho-D-glyceroyl phosphate. ATP + 3-Phospho-D-glycerate <=> ADP + 3-Phospho-D-glyceroyl phosphate (R01512, EC 2.7.2.3). Catalysed by phosphoglycerate kinase: pgk (CTRC852_03745).
Step 3: 3-Phospho-D-glyceroyl phosphate <=> D-Glyceraldehyde 3-phosphate. D-Glyceraldehyde 3-phosphate + Orthophosphate + NAD+ <=> 3-Phospho-D-glyceroyl phosphate + NADH + H+ (R01061, EC 1.2.1.12). Catalysed by glyceraldehyde 3-phosphate dehydrogenase (phosphorylating): CTRC852_02725.
Step 4: D-Glyceraldehyde 3-phosphate <=> Glycerone phosphate (R01015, EC 5.3.1.1). Catalysed by triosephosphate isomerase (TIM): tpiA (CTRC852_01740).
Step 5: D-Glyceraldehyde 3-phosphate + Glycerone phosphate <=> D-Fructose 1,6-bisphosphate. D-Fructose 1,6-bisphosphate <=> Glycerone phosphate + D-Glyceraldehyde 3-phosphate (R01068, EC 4.1.2.13). Catalysed by fructose-bisphosphate aldolase, class I: CTRC852_01145.
Step 6: D-Fructose 1,6-bisphosphate <=> D-Fructose 6-phosphate. Reaction R00762. No gene is listed for this step.
Step 7: D-Fructose 6-phosphate + D-Glyceraldehyde 3-phosphate <=> D-Erythrose 4-phosphate + D-Xylulose 5-phosphate. Reaction R01067 (CTRC852_04215), as in step 8 of reaction sequence 1.
Step 8: D-Erythrose 4-phosphate + Glycerone phosphate <=> Sedoheptulose 1,7-bisphosphate. Sedoheptulose 1,7-bisphosphate <=> Glycerone phosphate + D-Erythrose 4-phosphate (R01829, EC 4.1.2.13). Catalysed by fructose-bisphosphate aldolase, class I: CTRC852_01145.
Step 9: From the product of step 7: D-Erythrose 4-phosphate + D-Fructose 6-phosphate <=> Sedoheptulose 7-phosphate + D-Glyceraldehyde 3-phosphate. Reaction R08575 (CTRC852_01645), as in step 7 of reaction sequence 1.
Step 10: From the product of step 8: Sedoheptulose 1,7-bisphosphate <=> Sedoheptulose 7-phosphate. Reaction R01845. No gene is listed for this step.
Step 11: Sedoheptulose 7-phosphate + D-Glyceraldehyde 3-phosphate <=> D-Ribose 5-phosphate + D-Xylulose 5-phosphate. Reaction R01641 (CTRC852_04215), as in step 6 of reaction sequence 1.
Step 12: D-Ribose 5-phosphate <=> D-Ribulose 5-phosphate. Reaction R01056 (CTRC852_01135), as in step 5 of reaction sequence 1.
Step 13: From the product of step 11: D-Xylulose 5-phosphate <=> D-Ribulose 5-phosphate. Reaction R01529 (CTRC852_00650), as in step 4 of reaction sequence 1.
Step 14: D-Ribulose 5-phosphate <=> D-Ribulose 1,5-bisphosphate. Reaction R01523. No gene is listed for this step.

Further reactions:
Acetyl-CoA <=> Malonyl-CoA. ATP + Acetyl-CoA + HCO3- <=> ADP + Orthophosphate + Malonyl-CoA (R00742, EC 6.4.1.2). Catalysed by acetyl-CoA carboxylase, biotin carboxylase subunit: CTRC852_00665; acetyl-CoA carboxylase carboxyl transferase subunit alpha: CTRC852_01405; acetyl-CoA carboxylase carboxyl transferase subunit beta: CTRC852_01550; acetyl-CoA carboxylase biotin carboxyl carrier protein: CTRC852_00660.
Succinate <=> Fumarate. Quinone + Succinate <=> Hydroquinone + Fumarate (R02164, EC 1.3.5.1). Catalysed by succinate dehydrogenase iron-sulfur subunit: sdhB (CTRC852_03165); succinate dehydrogenase cytochrome b subunit: CTRC852_03180.
Fumarate <=> (S)-Malate. (S)-Malate <=> Fumarate + H2O (R01082, EC 4.2.1.2). Catalysed by fumarate hydratase, class II: fumC (CTRC852_04795).
Oxaloacetate <=> (S)-Malate. (S)-Malate + NAD+ <=> Oxaloacetate + NADH + H+ (R00342, EC 1.1.1.37). Catalysed by malate dehydrogenase: CTRC852_02005.
Succinate <=> Succinyl-CoA. ATP + Succinate + CoA <=> ADP + Orthophosphate + Succinyl-CoA (R00405, EC 6.2.1.5). Catalysed by succinyl-CoA synthetase alpha subunit: CTRC852_04610; succinyl-CoA synthetase beta subunit: sucC (CTRC852_04605).
Glycine <=> L-Serine. 5,10-Methylenetetrahydrofolate + Glycine + H2O <=> Tetrahydrofolate + L-Serine (R00945, EC 2.1.2.1). Catalysed by glycine hydroxymethyltransferase: CTRC852_02300.
2-Phospho-D-glycerate <=> Phosphoenolpyruvate. 2-Phospho-D-glycerate <=> Phosphoenolpyruvate + H2O (R00658, EC 4.2.1.11). Catalysed by enolase 1/2/3: eno (CTRC852_03145).
10-Formyltetrahydrofolate <=> 5,10-Methenyltetrahydrofolate. 5,10-Methenyltetrahydrofolate + H2O <=> 10-Formyltetrahydrofolate + H+ (R01655, EC 3.5.4.9). Catalysed by methylenetetrahydrofolate dehydrogenase (NADP+) / methenyltetrahydrofolate cyclohydrolase: CTRC852_00415.
5,10-Methenyltetrahydrofolate <=> 5,10-Methylenetetrahydrofolate. 5,10-Methylenetetrahydrofolate + NADP+ <=> 5,10-Methenyltetrahydrofolate + NADPH (R01220, EC 1.5.1.5). Catalysed by methylenetetrahydrofolate dehydrogenase (NADP+) / methenyltetrahydrofolate cyclohydrolase: CTRC852_00415.
(2R)-3-Sulfolactate <=> 3-Sulfopyruvate. (2R)-3-Sulfolactate + NAD+ <=> 3-Sulfopyruvate + NADH + H+ (R07136, EC 1.1.1.37). Catalysed by malate dehydrogenase: CTRC852_02005.
L-Aspartate <=> 4-Phospho-L-aspartate. ATP + L-Aspartate <=> ADP + 4-Phospho-L-aspartate (R00480, EC 2.7.2.4). Catalysed by aspartate kinase: CTRC852_01935.
4-Phospho-L-aspartate <=> L-Aspartate 4-semialdehyde. L-Aspartate 4-semialdehyde + Orthophosphate + NADP+ <=> 4-Phospho-L-aspartate + NADPH + H+ (R02291, EC 1.2.1.11). Catalysed by aspartate-semialdehyde dehydrogenase: CTRC852_01940.
D-Fructose 6-phosphate <=> D-Fructose 1,6-bisphosphate. ATP + D-Fructose 6-phosphate <=> ADP + D-Fructose 1,6-bisphosphate (R00756, EC 2.7.1.11). Catalysed by 6-phosphofructokinase 1: CTRC852_01095.
Sulfite <=> Hydrogen sulfide. Hydrogen sulfide + 3 NADP+ + 3 H2O <=> Sulfite + 3 NADPH + 3 H+ (R00858, EC 1.8.1.2). Catalysed by sulfite reductase (NADPH) flavoprotein alpha-component: CTRC852_02320.
Pyruvate <=> Phosphoenolpyruvate. ATP + Pyruvate <=> ADP + Phosphoenolpyruvate (R00200, EC 2.7.1.40). Catalysed by pyruvate kinase: CTRC852_01765.
Pyruvate <=> Acetyl-CoA. Pyruvate + CoA + NAD+ <=> Acetyl-CoA + CO2 + NADH + H+ (R00209, EC 1.2.1.104). Catalysed by pyruvate dehydrogenase E1 component subunit alpha: CTRC852_01300; pyruvate dehydrogenase E1 component subunit beta: CTRC852_01305; dihydrolipoyl dehydrogenase: CTRC852_02990; pyruvate dehydrogenase E2 component (dihydrolipoyllysine-residue acetyltransferase): CTRC852_01310.
Oxaloacetate <=> Phosphoenolpyruvate. GTP + Oxaloacetate <=> GDP + Phosphoenolpyruvate + CO2 (R00431, EC 4.1.1.32). Catalysed by phosphoenolpyruvate carboxykinase (GTP): CTRC852_03840.
Oxaloacetate <=> Phosphoenolpyruvate. ITP + Oxaloacetate <=> IDP + Phosphoenolpyruvate + CO2 (R00726, EC 4.1.1.32). Catalysed by phosphoenolpyruvate carboxykinase (GTP): CTRC852_03840.
2-Oxoglutarate <=> Succinyl-CoA. 2-Oxoglutarate + CoA + NAD+ <=> Succinyl-CoA + CO2 + NADH + H+ (R08549, EC 1.2.1.105). Catalysed by 2-oxoglutarate dehydrogenase E1 component: sucA (CTRC852_00290); dihydrolipoyl dehydrogenase: CTRC852_02990; 2-oxoglutarate dehydrogenase E2 component (dihydrolipoamide succinyltransferase): CTRC852_00295, CTRC852_02130.
L-Glutamate <=> L-Glutamyl-tRNA(Glu). tRNA(Glu) + L-Glutamate + ATP <=> L-Glutamyl-tRNA(Glu) + Diphosphate + AMP (R05578, EC 6.1.1.17). Catalysed by glutamyl-tRNA synthetase: gltX (CTRC852_02380).
L-Glutamyl-tRNA(Glu) <=> (S)-4-Amino-5-oxopentanoate. L-Glutamyl-tRNA(Glu) + NADPH + H+ <=> (S)-4-Amino-5-oxopentanoate + tRNA(Glu) + NADP+ (R04109, EC 1.2.1.70). Catalysed by glutamyl-tRNA reductase: hemA (CTRC852_03570).
(S)-4-Amino-5-oxopentanoate <=> 5-Aminolevulinate. 5-Aminolevulinate <=> (S)-4-Amino-5-oxopentanoate (R02272, EC 5.4.3.8). Catalysed by glutamate-1-semialdehyde 2,1-aminomutase: CTRC852_01120.
5-Aminolevulinate <=> Porphobilinogen. 2 5-Aminolevulinate <=> Porphobilinogen + 2 H2O (R00036, EC 4.2.1.24). Catalysed by porphobilinogen synthase: CTRC852_03400.
Porphobilinogen <=> Hydroxymethylbilane. 4 Porphobilinogen + H2O <=> Hydroxymethylbilane + 4 Ammonia (R00084, EC 2.5.1.61). Catalysed by hydroxymethylbilane synthase: CTRC852_01580.
Hydroxymethylbilane <=> Uroporphyrinogen III. Hydroxymethylbilane <=> Uroporphyrinogen III + H2O (R03165, EC 4.2.1.75). Catalysed by uroporphyrinogen-III synthase: hemD (CTRC852_02310).
D-Fructose 6-phosphate <=> D-Fructose 1,6-bisphosphate. Diphosphate + D-Fructose 6-phosphate <=> Orthophosphate + D-Fructose 1,6-bisphosphate (R00764, EC 2.7.1.90). Catalysed by diphosphate-dependent phosphofructokinase: CTRC852_01105.
L-Serine <=> 5,10-Methylenetetrahydromethanopterin. L-Serine + 5,6,7,8-Tetrahydromethanopterin <=> 5,10-Methylenetetrahydromethanopterin + Glycine + H2O (R09099, EC 2.1.2.1). Catalysed by glycine hydroxymethyltransferase: CTRC852_02300.
2-Phospho-D-glycerate <=> 3-Phospho-D-glycerate (R01518, EC 5.4.2.11). Catalysed by 2,3-bisphosphoglycerate-dependent phosphoglycerate mutase: CTRC852_03905.
alpha-D-Glucose 6-phosphate <=> beta-D-Fructose 6-phosphate (R02740, EC 5.3.1.9). Catalysed by glucose-6-phosphate isomerase: pgi.
4-Hydroxybenzoate <=> Phenol. 4-Hydroxybenzoate <=> Phenol + CO2 (R01238, EC 4.1.1.61). Catalysed by flavin prenyltransferase: CTRC852_01170; 4-hydroxybenzoate decarboxylase subunit C: CTRC852_00445.
L-Aspartate 4-semialdehyde <=> (2S,4S)-4-Hydroxy-2,3,4,5-tetrahydrodipicolinate. L-Aspartate 4-semialdehyde + Pyruvate <=> (2S,4S)-4-Hydroxy-2,3,4,5-tetrahydrodipicolinate + H2O (R10147, EC 4.3.3.7). Catalysed by 4-hydroxy-tetrahydrodipicolinate synthase: CTRC852_01930.
3'-Phosphoadenylyl sulfate <=> Adenylyl sulfate. 3'-Phosphoadenylyl sulfate + H2O <=> Adenylyl sulfate + Orthophosphate (R00508, EC 3.1.3.7). Catalysed by 3'(2'), 5'-bisphosphate nucleotidase: CTRC852_04340.
D-Fructose 1-phosphate <=> Glycerone phosphate. D-Fructose 1-phosphate <=> Glycerone phosphate + D-Glyceraldehyde (R02568, EC 4.1.2.13). Catalysed by fructose-bisphosphate aldolase, class I: CTRC852_01145.
LL-2,6-Diaminoheptanedioate <=> meso-2,6-Diaminoheptanedioate (R02735, EC 5.1.1.7). Catalysed by diaminopimelate epimerase: dapF (CTRC852_02290).
2,3,4,5-Tetrahydrodipicolinate <=> (2S,4S)-4-Hydroxy-2,3,4,5-tetrahydrodipicolinate. 2,3,4,5-Tetrahydrodipicolinate + NAD+ + H2O <=> (2S,4S)-4-Hydroxy-2,3,4,5-tetrahydrodipicolinate + NADH + H+ (R04198, EC 1.17.1.8). Catalysed by 4-hydroxy-tetrahydrodipicolinate reductase: CTRC852_01945.
2,3,4,5-Tetrahydrodipicolinate <=> (2S,4S)-4-Hydroxy-2,3,4,5-tetrahydrodipicolinate. 2,3,4,5-Tetrahydrodipicolinate + NADP+ + H2O <=> (2S,4S)-4-Hydroxy-2,3,4,5-tetrahydrodipicolinate + NADPH + H+ (R04199, EC 1.17.1.8). Catalysed by 4-hydroxy-tetrahydrodipicolinate reductase: CTRC852_01945.

This pathway is Microbial metabolism in diverse environments - Chlamydia trachomatis RC-F(s)/852.
KEGG pathway cthf01120
Class: Pathway map

Modules complete in this genome:
Pentose phosphate pathway (Pentose phosphate cycle) (M00004)
Pentose phosphate pathway, oxidative phase, glucose-6P => ribulose-5P (M00006)
Pentose phosphate pathway, non-oxidative phase, fructose-6P => ribose-5P (M00007)
